Ricinus_communis_SEED_model (dengxiao01/model_contorl): Phenylalanine metabolism
Organism: Ricinus communis
7 reactions and 18 genes.
The model file names no subsystems; reactions are grouped by the subsystem or pathway that their identifiers have in BiGG, VMH, KEGG or MetaCyc, so a group may be only a fragment of its pathway.

1. L-Phenylalanine:2-oxoglutarate aminotransferase, EC 2.6.1.1, 2.6.1.5, 2.6.1.57
   2-Oxoglutarate + L-Phenylalanine <-> L-Glutamate + Phenylpyruvate  (cytosol_0)
   Genes: 28738.m000146 or 29848.m004567 or 29794.m003446 or 30015.m000224 or 29912.m005501 or 29877.m000466 or 29794.m003445

2. L-Phenylalanine:2-oxoglutarate aminotransferase, EC 2.6.1.1, 2.6.1.5, 2.6.1.57
   2-Oxoglutarate + L-Phenylalanine <-> L-Glutamate + Phenylpyruvate  (stroma_0)
   Genes: 28738.m000146 or 29848.m004567 or 29794.m003446 or 30015.m000224 or 29912.m005501 or 29877.m000466 or 29794.m003445

3. L-Phenylalanine:2-oxoglutarate aminotransferase, EC 2.6.1.1, 2.6.1.5, 2.6.1.57
   2-Oxoglutarate + L-Phenylalanine <-> L-Glutamate + Phenylpyruvate  (mitochondria_0)
   Genes: 28738.m000146 or 29848.m004567 or 29794.m003446 or 30015.m000224 or 29912.m005501 or 29877.m000466 or 29794.m003445

4. L-Phenylalanine:2-oxoglutarate aminotransferase, EC 2.6.1.1, 2.6.1.5, 2.6.1.57
   2-Oxoglutarate + L-Phenylalanine <-> L-Glutamate + Phenylpyruvate  (peroxisome_0)
   Genes: 28738.m000146 or 29848.m004567 or 29794.m003446 or 30015.m000224 or 29912.m005501 or 29877.m000466 or 29794.m003445

5. L phenylalanine ammonia lyase trans cinnamate forming, EC 4.3.1.24, 4.3.1.25, 4.3.1.5
   L-Phenylalanine -> NH3 + (E)-Cinnamate  (cytosol_0)
   Genes: 30078.m002319 or 29912.m005291 or 28507.m000156 or 29638.m000502

6. trans-Cinnamate,NADPH:oxygen oxidoreductase (2-hydroxylating), EC 1.14.13.14
   NADPH + O2 + H+ + (E)-Cinnamate -> H2O + NADP + trans-2-Hydroxycinnamate  (cytosol_0)
   Genes: unknown gene

7. S-Adenosyl-L-methionine:caffeoyl-CoA 3-O-methyltransferase, EC 2.1.1.104
   S-Adenosyl-L-methionine + Caffeoyl-CoA <-> S-Adenosyl-homocysteine + H+ + Feruloyl-CoA  (cytosol_0)
   Genes: 30115.m001241 or 29912.m005408 or 30115.m001242 or 30115.m001240 or 29968.m000634 or 29912.m005409 or 29801.m003158

Genes: 28738.m000146, 29848.m004567, 29794.m003446, 30015.m000224, 29912.m005501, 29877.m000466, 29794.m003445, 30078.m002319, 29912.m005291, 28507.m000156, 29638.m000502, 30115.m001241, 29912.m005408, 30115.m001242, 30115.m001240, 29968.m000634, 29912.m005409, 29801.m003158